Terpenoid backbone biosynthesis in Acinetobacter baumannii OIFC074
Subsystem of AGORA2 Acinetobacter baumannii OIFC074, a genome-scale metabolic model of Acinetobacter baumannii OIFC074, version 2.01. It holds 14 reactions and 8 genes.

reaction | equation | compartment | EC | gene rule | PMID
1-deoxy-D-xylulose 5-phosphate synthase | Glyceraldehyde 3-phosphate + H+ + Pyruvate => CO2 + 1-deoxy-D-xylulose 5-phosphate | cytosol | 4.1.3.37 | 903901.3.1567.peg | -
1-deoxy-D-xylulose reductoisomerase, reversible | 1-deoxy-D-xylulose 5-phosphate + H+ + NADPH <=> 2-C-methyl-D-erythritol 4-phosphate + NADP+ | cytosol | 1.1.1.267 | ACIN5074_RS13095 | -
2-C-methyl-D-erythritol 4-phosphate cytidylyltransferase | 2-C-methyl-D-erythritol 4-phosphate + CTP + H+ => 4-(cytidine 5-diphospho)-2-C-methyl-D-erythritol + Diphosphate | cytosol | 2.7.7.60 | ACIN5074_RS13510 | -
4-(cytidine 5-diphospho)-2-C-methyl-D-erythritol kinase | 4-(cytidine 5-diphospho)-2-C-methyl-D-erythritol + ATP => 2-phospho-4-(cytidine 5-diphospho)-2-C-methyl-D-erythritol + ADP + H+ | cytosol | 2.7.1.148 | ACIN5074_RS0104670 | -
2-C-methyl-D-erythritol 2,4-cyclodiphosphate synthase | 2-phospho-4-(cytidine 5-diphospho)-2-C-methyl-D-erythritol => 2-C-methyl-D-erythritol 2,4-cyclodiphosphate + CMP | cytosol | 4.6.1.12 | ACIN5074_RS13040 | -
2C-methyl-D-erythritol 2,4 cyclodiphosphate dehydratase | 2-C-methyl-D-erythritol 2,4-cyclodiphosphate + NADH => 1-hydroxy-2-methyl-2-(E)-butenyl 4-diphosphate + H2O + NAD+ | cytosol | 1.17.7.1 | ACIN5074_RS08525 | -
1-hydroxy-2-methyl-2-(E)-butenyl 4-diphosphate reductase (dmpp) | 1-hydroxy-2-methyl-2-(E)-butenyl 4-diphosphate + H+ + NADH => Dimethylallyl diphosphate + H2O + NAD+ | cytosol | 1.17.1.2 | ACIN5074_RS09705 | -
4-hydroxy-3-methylbut-2-enyl diphosphate reductase (NADP), reversible | 1-hydroxy-2-methyl-2-(E)-butenyl 4-diphosphate + H+ + NADPH <=> Dimethylallyl diphosphate + H2O + NADP+ | cytosol | 1.17.1.2 | ACIN5074_RS09705 | -
1-hydroxy-2-methyl-2-(E)-butenyl 4-diphosphate reductase (ipdp) | 1-hydroxy-2-methyl-2-(E)-butenyl 4-diphosphate + H+ + NADH => H2O + Isopentenyl diphosphate + NAD+ | cytosol | 1.17.1.2 | ACIN5074_RS09705 | -
all-trans-Heptaprenyltransferase | all-trans-Heptaprenyl diphosphate + Isopentenyl diphosphate => all-trans-Octaprenyl diphosphate + Diphosphate | cytosol | 2.5.1.90 | - | -
trans-hexaprenyltranstransferase | all-trans-Hexaprenyl diphosphate + Isopentenyl diphosphate => all-trans-Heptaprenyl diphosphate + Diphosphate | cytosol | 2.5.1.30 | - | -
Hexaprenyl-pyrophosphate-synthase | Farnesyl diphosphate + 3 Isopentenyl diphosphate => all-trans-Hexaprenyl diphosphate + 3 Diphosphate | cytosol | 2.5.1.83 | - | -
isopentenyl-diphosphateNAD(P)+ oxidoreductase | 1-hydroxy-2-methyl-2-(E)-butenyl 4-diphosphate + H+ + NADPH => H2O + Isopentenyl diphosphate + NADP+ | cytosol | 1.17.1.2 | ACIN5074_RS09705 | -
solanesyl-diphosphate:4-hydroxybenzoate nonaprenyltransferase | 4-hydroxybenzoate + all-trans-Nonaprenyl diphosphate; solanesyl diphosphate <=> Nonaprenyl-4-hydroxybenzoate + Diphosphate | cytosol | - | ACIN5074_RS07300 | -

Genes: ACIN5074_RS0104670, ACIN5074_RS09705, ACIN5074_RS13095, 903901.3.1567.peg, ACIN5074_RS08525, ACIN5074_RS13040, ACIN5074_RS13510, ACIN5074_RS07300